SRR9205619.asm1 (Gibbons-Lab/2021_microbiome_course_data): Terpenoid backbone biosynthesis
Organism: an organism or community that the file does not name
4 reactions and 4 genes.
The model file names no subsystems; reactions are grouped by the subsystem or pathway that their identifiers have in BiGG, VMH, KEGG or MetaCyc, so a group may be only a fragment of its pathway.

1. Geranylgeranyltranstransferase (GGTT), EC 2.5.1.81
   Geranylgeranyl diphosphate + Isopentenyl diphosphate -> All trans Pentaprenyl diphosphate + Diphosphate  (cytosol)
   Genes: k141_258_3 or k141_2917_234
   Rhea 25694, 25695; KEGG R07475; MetaNetX MNXR100137

2. Trans pentaprenyltranstransferase (PPTT), EC 2.5.1.-
   Isopentenyl diphosphate + All trans Pentaprenyl diphosphate -> All trans Hexaprenyl diphosphate + Diphosphate  (cytosol)
   Genes: k141_258_3
   Rhea 22632, 22633; KEGG R05613; MetaNetX MNXR103150

3. MECDPDH4E
   2-C-methyl-D-erythritol 2,4-cyclodiphosphate + Reduced ferredoxin + H+ <-> Oxidized ferredoxin + 1-hydroxy-2-methyl-2-(E)-butenyl 4-diphosphate + H2O  (cytosol)
   Genes: k141_693_2

4. 2C-methyl-D-erythritol 2,4 cyclodiphosphate dehydratase (MECDPDH_syn)
   2-C-methyl-D-erythritol 2,4-cyclodiphosphate + NADPH -> 1-hydroxy-2-methyl-2-(E)-butenyl 4-diphosphate + H2O + NADP+  (cytosol)
   Genes: k141_2917_225
   MetaNetX MNXR101451

Genes: k141_258_3, k141_2917_234, k141_693_2, k141_2917_225